Organism: Aeromonas veronii B565
Category: Metabolite Pathway / Metabolic
Propagated by homology from SMP0653491

Summary:
The metabolism of 1-Acyl-sn-glycero-3-phosphoethanolamine compounds represents a tightly coordinated sequence of biosynthetic and degradative processes that connect lipid metabolism with central carbon pathways such as glycolysis. The pathway typically begins with the formation of glycerol 3-phosphate, generated through the NADPH-dependent reduction of dihydroxyacetone phosphate (DHAP) by glycerol-3-phosphate dehydrogenase, linking the lipid pathway to glycolytic intermediates. This glycerol 3-phosphate then serves as a foundational scaffold for phospholipid biosynthesis. In the first acylation step, glycerol-3-phosphate acyltransferase transfers an acyl group from a corresponding acyl-CoA (such as lauroyl-, myristoyl-, or palmitoyl-CoA) to the sn-1 position, producing a lysophosphatidic acid (LysoPA) species. A second acyl chain, typically unsaturated, is added at the sn-2 position by 1-acylglycerol-3-phosphate O-acyltransferase, forming a fully acylated phosphatidic acid (PA). This PA is then activated by CDP-diglyceride synthetase using cytidine triphosphate (CTP) to yield CDP-diacylglycerol (CDP-DG), a key intermediate in the biosynthesis of phospholipids. Through the action of phosphatidylserine synthase, L-serine is incorporated to form phosphatidylserine (PS), which is subsequently decarboxylated by phosphatidylserine decarboxylase to produce phosphatidylethanolamine (PE). This PE can then undergo N-acylation of its ethanolamine headgroup, catalyzed by phospholipase A1, which transfers an additional acyl group (often saturated) from an acyl-CoA to form 1-Acyl-sn-glycero-3-phosphoethanolamine (N-acyl-PE). At this point, the N-acyl-PE molecule may function as a membrane-associated signaling or structural lipid. However, it can also be routed back into central metabolism. Glycerophosphoryl diester phosphodiesterase hydrolyzes the compound to yield 1-acyl-sn-glycerol 3-phosphate, ethanolamine, and a proton. The liberated ethanolamine is further catabolized by ethanolamine ammonia-lyase, which converts it into acetaldehyde and ammonia. Acetaldehyde is then oxidized by acetaldehyde dehydrogenase in the presence of NAD⁺ and Coenzyme A to form acetyl-CoA, a core metabolic intermediate that feeds directly into the TCA cycle or glycolysis via the acetyl-CoA.

Pathway: 1-Acyl-sn-glycero-3-phosphoethanolamine (N-C18:0) metabolism (SMP0686339)